One subsystem of Lactobacillus rhamnosus strain Lrh7 (Tjmoutinho/Lactobacillus), a genome-scale metabolic model of Lacticaseibacillus rhamnosus: 12 reactions and 8 genes.
The model file names no subsystems; reactions are grouped by the subsystem or pathway that their identifiers have in BiGG, VMH, KEGG or MetaCyc, so a group may be only a fragment of its pathway.

- ATP + L-Glutamate <-> ADP + L-Glutamyl 5-phosphate in the cytosol. ATP:L-glutamate 5-phosphotransferase (EC 2.7.2.11), encoded by 47715_._152_._peg_._470.
- NADPH + H+ + L-Glutamyl 5-phosphate -> NADP + Phosphate + L-Glutamate5-semialdehyde in the cytosol. L-glutamate-5-semialdehyde:NADP+ 5-oxidoreductase (phosphorylating) (EC 1.2.1.41), encoded by 47715_._152_._peg_._471.
- L-Glutamate5-semialdehyde -> H2O + H+ + 1-Pyrroline-5-carboxylate in the cytosol. L-glutamate 5-semialdehyde dehydratase (spontaneous), no gene assigned.
- NADP + L-Proline <-> NADPH + 2 H+ + 1-Pyrroline-5-carboxylate in the cytosol. L-Proline:NADP+ 5-oxidoreductase (EC 1.5.1.2), encoded by 47715_._152_._peg_._2104.
- NAD + L-Proline <-> NADH + 2 H+ + 1-Pyrroline-5-carboxylate in the cytosol. L-Proline:NAD+ 5-oxidoreductase (EC 1.5.1.2), encoded by 47715_._152_._peg_._2104.
- L-Glutamate + L-Glutamate5-semialdehyde -> 2-Oxoglutarate + Ornithine in the cytosol. L-Ornithine:2-oxo-acid aminotransferase (EC 2.6.1.13), no gene assigned.
- Ornithine + H+ -> CO2 + Putrescine in the cytosol. L-ornithine carboxy-lyase (putrescine-forming) (EC 4.1.1.17), encoded by 47715_._152_._peg_._1769 or 47715_._152_._peg_._765.
- L-Arginine + GABA <-> Ornithine + 4-Guanidinobutanoate in the cytosol. L-Arginine:4-aminobutanoate amidinotransferase (EC 2.1.4.1), encoded by 47715_._152_._peg_._2043.
- H2O + NADP + gamma-glutamyl-gamma-butyraldehyde -> NADPH + 2 H+ + gamma-Glutamyl-GABA in the cytosol. gamma-glutamyl-gamma aminobutyric acid dehydrogenase (EC 1.2.1.-), encoded by 47715_._152_._peg_._768.
- H2O + 4-Guanidinobutanamide -> NH3 + 4-Guanidinobutanoate in the cytosol. 4-Guanidinobutanamide amidohydrolase (EC 3.5.1.4), encoded by 47715_._152_._peg_._2155.
- H2O + NAD + 4-Aminobutanal -> NADH + 2 H+ + GABA in the cytosol. 4-aminobutanal:NAD+ 1-oxidoreductase (EC 1.2.1.-, 1.2.1.19, 1.2.1.3), encoded by 47715_._152_._peg_._768.
- H2O + NAD + gamma-glutamyl-gamma-butyraldehyde -> NADH + 2 H+ + gamma-Glutamyl-GABA in the cytosol. rxn05126 (EC 1.2.1.-), encoded by 47715_._152_._peg_._768.

Subsystem: Arginine and proline metabolism